Cardiolipin Biosynthesis CL(10:0/15:1(9Z)/20:0/23:1(9Z)) (PW005119)

Organism: Saccharomyces cerevisiae S288C
Source: YMDB

Proteins
Probable 1-acyl-sn-glycerol-3-phosphate acyltransferase (SLC1, YDL052C, P33333); Glycerol-3-phosphate O-acyltransferase 1 (GPT1, YBL011W, P32784); Glycerol-3-phosphate O-acyltransferase 2 (GPT2, YKR067W, P36148); Lysophospholipid acyltransferase (ALE1, YOR175C, Q08548); CDP-diacylglycerol--glycerol-3-phosphate 3-phosphatidyltransferase (PGS1, YCL004W, P25578); Phosphatidate cytidylyltransferase (CDS1, YBR029C, P38221); Cardiolipin synthase (CRD1, YDL142C, Q07560); Lipase 5 (TGL5, YOR081C, Q12043); Lipase 4 (TGL4, YKR089C, P36165); Phosphatidylglycerophosphatase GEP4, mitochondrial (GEP4, YHR100C, P38812); Taz1p (N1NWI7); Cld1p (N1P9W4); Mitochondrial distribution and morphology protein 35 (MDM35, YKL053C-A, O60200); Mitochondrial distribution and morphology protein 10 (MDM10, YAL010C, P18409); Maintenance of mitochondrial morphology protein 1 (MMM1, YLL006W, P41800); Mitochondrial distribution and morphology protein 34 (MDM34, YGL219C, P53083); Phosphatidate cytidylyltransferase, mitochondrial (TAM41, YGR046W, P53230); Protein UPS1, mitochondrial (UPS1, YLR193C, Q05776); Lysophosphatidic acid:oleoyl-CoA acyltransferase 1 (LOA1, YPR139C, Q06508); Mitochondrial distribution and morphology protein 12 (MDM12, YOL009C, Q92328)

Metabolites
Coenzyme A; Glycerol 3-phosphate; Pyrophosphate; LPA(16:0/0:0); Cytidine triphosphate; Palmityl-CoA; Dihydroxyacetone phosphate; Cytidine monophosphate; NADPH; NADP; hexadec-2-enoyl-CoA; palmitoyl-CoA; hydron; water; phosphate; PA(16:0/16:1(9Z)); CL(10:0/15:1(9Z)/20:0/23:1(9Z)); 1-MLCL(0:0/10:0/15:1(9Z)/20:0); 2-MLCL(10:0/15:1(9Z)/20:0/0:0); CDP-DG(10:0/15:1(9Z)); CDP-DG(20:0/23:1(9Z)); PA(10:0/15:1(9Z)); PGP(16:0/16:0); PG(16:0/16:0); Glycerone phosphate

Reactions of these enzymes among the pathway's metabolites
1. PA(10:0/15:1(9Z)) + Hydrogen Ion + Cytidine triphosphate => Pyrophosphate + CDP-DG(10:0/15:1(9Z)); enzyme: Phosphatidate cytidylyltransferase (CDS1), Phosphatidate cytidylyltransferase, mitochondrial (TAM41)
2. CDP-DG(10:0/15:1(9Z)) + Glycerol 3-phosphate => PGP(16:0/16:0) + Hydrogen Ion + Cytidine monophosphate; enzyme: CDP-diacylglycerol--glycerol-3-phosphate 3-phosphatidyltransferase (PGS1)
3. PGP(16:0/16:0) + water => phosphate + PG(16:0/16:0); enzyme: Phosphatidylglycerophosphatase GEP4, mitochondrial (GEP4)
4. PG(16:0/16:0) + CDP-DG(20:0/23:1(9Z)) => Cytidine monophosphate + Hydrogen Ion + CL(10:0/15:1(9Z)/20:0/23:1(9Z)); enzyme: Cardiolipin synthase (CRD1)
5. CL(10:0/15:1(9Z)/20:0/23:1(9Z)) => 1-MLCL(0:0/10:0/15:1(9Z)/20:0); enzyme: Cld1p (N1P9W4)
6. 2-MLCL(10:0/15:1(9Z)/20:0/0:0) => CL(10:0/15:1(9Z)/20:0/23:1(9Z)); enzyme: Taz1p (N1NWI7)